AGORA2 Escherichia coli KTE26: Tryptophan metabolism
Organism: Escherichia coli KTE26
18 reactions and 29 genes.

- 5-hydroxy-L-tryptophan + proton → Carbon dioxide + Serotonin in the cytosol. 5-Hydroxy-L-Tryptophan Decarboxy-Lyase (EC 4.1.1.28), encoded by WP_001005579.1 or WEK_RS01705.
- 5-hydroxykynurenine + proton → 5-Hydroxykynurenamine + Carbon dioxide in the cytosol. 5-Hydroxykynurenamine Decarboxy-Lyase (EC 4.1.1.28), encoded by WEK_RS01705 or WP_001005579.1.
- 2 Acetyl-CoA ⇌ Acetoacetyl-CoA + Coenzyme A in the cytosol. Acetyl Coenzyme A C-Acetyltransferase (EC 2.3.1.9), encoded by (WP_000438702.1 or WEK_RS10245 or WP_000531919.1 or WEK_RS02260 or WEK_RS10820) or (WEK_RS07890 or WEK_RS10245 or WEK_RS02260 or WP_000786526.1 or WP_000656042.1 or WEK_RS10820).
- chorismate + L-glutamine → anthranilate + L-glutamate + proton + Pyruvate in the cytosol. anthranilate synthase (EC 4.1.3.27), encoded by 1169345.3.1797_2_5.peg or 1169345.3.1798_1.peg or 1169345.3.2514_1.peg.
- anthranilate + 5-Phospho-alpha-D-ribose 1-diphosphate → Diphosphate + N-(5-Phospho-D-ribosyl)anthranilate in the cytosol. anthranilate phosphoribosyltransferase (EC 2.4.2.18), encoded by 1169345.3.1797_2_5.peg.
- N-(5-Phospho-D-ribosyl)anthranilate ⇌ 1-(2-Carboxyphenylamino)-1-deoxy-D-ribulose 5-phosphate in the cytosol. phosphoribosylanthranilate isomerase (EC 5.3.1.24), encoded by 1169345.3.1796_9_6.peg.
- 1-(2-Carboxyphenylamino)-1-deoxy-D-ribulose 5-phosphate + proton → C-(3-Indolyl)-glycerol 3-phosphate + Carbon dioxide + Water in the cytosol. indole-3-glycerol-phosphate synthase (EC 4.1.1.48), encoded by 1169345.3.1796_9_6.peg.
- C-(3-Indolyl)-glycerol 3-phosphate + L-serine → Glyceraldehyde 3-phosphate + Water + L-tryptophan in the cytosol. tryptophan synthase (indoleglycerol phosphate) (EC 4.2.1.20), encoded by 1169345.3.1794_10.peg or 1169345.3.1795_11.peg.
- C-(3-Indolyl)-glycerol 3-phosphate ⇌ Glyceraldehyde 3-phosphate + Indole in the cytosol. (1S,2R)-1-C-(indol-3-yl)glycerol 3-phosphate (EC 4.2.1.20), encoded by (WEK_RS15620 and WEK_RS15625) or WEK_RS20850.
- Indole + L-serine → Water + L-tryptophan in the cytosol. tryptophan synthase (indole) (EC 4.2.1.122, 4.2.1.20), encoded by (WEK_RS15620 and WEK_RS15625) or WEK_RS20850.
- proton + L-tryptophan → Carbon dioxide + Tryptamine in the cytosol. L-Tryptophan Decarboxy-Lyase (EC 4.1.1.28), encoded by WP_001005579.1 or WEK_RS01705.
- O2 + L-tryptophan → Carbon dioxide + Water + Indole-3-acetamide in the cytosol. Tryptophan 2-monooxygenase (EC 1.13.12.3), no gene assigned.
- Water + L-tryptophan → Indole + Ammonium + Pyruvate in the cytosol. Tryptophanase (L-tryptophan) irreversible, no gene assigned.
- chorismate + Ammonium → anthranilate + Water + proton + Pyruvate in the cytosol. anthranilate synthase 2 (EC 4.1.3.27), encoded by (WEK_RS15610 and WEK_RS15605) or (WEK_RS21015 or WP_000052176.1).
- 5-(beta-Formylethyl)-4,6-dihydroxypicolinate + Water + Nicotinamide adenine dinucleotide phosphate ⇌ 5-(beta-Carboxyethyl)-4,6-dihydroxypicolinate + 2 proton + Nicotinamide adenine dinucleotide phosphate - reduced in the cytosol. 5-(2-Formylethyl)-4,6-dihydroxypicolinate: NADP+ Oxidoreductase, encoded by WP_001289182.1 or WP_000799946.1 or WEK_RS04520.
- 5-(beta-Formylethyl)-4,6-dihydroxypicolinate + Water + Nicotinamide adenine dinucleotide ⇌ 5-(beta-Carboxyethyl)-4,6-dihydroxypicolinate + 2 proton + Nicotinamide adenine dinucleotide - reduced in the cytosol. 5-(2-Formylethyl)-4,6-dihydroxypicolinate: NAD+ Oxidoreductase, encoded by WP_000799946.1 or WP_001289182.1 or WEK_RS04520.
- 2 3-hydroxyanthranilate + 4 O2 → Cinnavalininate + 2 Hydrogen peroxide + 4 proton + 2 superoxide in the cytosol. Catalase (EC 1.11.1.6), encoded by WEK_RS01770 or WEK_RS13420.
- cis,cis-2-amino-3-(3-oxoprop-1-enyl)but-2-enedioate + proton → 2-aminomuconate 6-semialdehyde(1-) + Carbon dioxide in the cytosol. Picolinic Acid Decarboxylase (EC 4.1.1.45), encoded by WP_001309803.1.